One subsystem of Path2Models BMID000000140820, a genome-scale metabolic model of Coxiella burnetii (strain CbuK_Q154): 2 reactions and 1 gene.
The model assigns no subsystems; reactions are grouped by the KEGG pathway of their KEGG reaction, so a group may be only a fragment of its pathway. Arrows are two-way because the pipeline did not curate directions.

1. L-tyrosine:2-oxoglutarate aminotransferase, EC 2.6.1.1, 2.6.1.5, 2.6.1.57, 2.6.1.9
   2-oxoglutarate + L-tyrosine zwitterion ⇌ 3-(4-hydroxyphenyl)pyruvate + L-glutamate  (intracellular)
   Genes: CbuK_1319

2. L-Tyrosine:oxygen oxidoreductase (deaminating), EC 1.4.3.2
   H(+) + H2O + dioxygen + L-tyrosine zwitterion ⇌ H(+) + NH4(+) + 3-(4-hydroxyphenyl)pyruvate + hydrogen peroxide  (intracellular)
   Genes: CbuK_1319

Subsystem: Isoquinoline alkaloid biosynthesis